AGORA2 Acinetobacter baumannii ABNIH14: Benzoate degradation
Organism: Acinetobacter baumannii ABNIH14
11 reactions and 18 genes.

- Muconolactone <=> 5-Oxo-4,5-dihydrofuran-2-acetate in the cytosol. 2-Oxo-2,5-dihydrofuran-5-acetate delta3-delat2-isomerase (EC 5.3.3.4), encoded by ABNIH14_RS25295.
- 5-Oxo-4,5-dihydrofuran-2-acetate + H2O => 3-Oxoadipate + H+ in the cytosol. 3-oxoadipate enol-lactone hydrolase (EC 3.1.1.24), encoded by ABNIH14_RS25500 or ABNIH14_RS25320.
- Protocatechuate + O2 => 3-Carboxy-cis,cis-muconate + 2 H+ in the cytosol. protocatechuate 3,4-dioxygenase (EC 1.13.11.3), encoded by ABNIH14_RS25480 or ABNIH14_RS25485.
- 2-Carboxy-2,5-dihydro-5-oxofuran-2-acetate <=> 3-Carboxy-cis,cis-muconate + H+ in the cytosol. 2-Carboxy-2,5-dihydro-5-oxofuran-2-acetate lyase (decyclizing) (EC 5.5.1.2), encoded by ABNIH14_RS25505.
- CoA + 3-Oxoadipyl-CoA => Acetyl-CoA + Succinyl-CoA in the cytosol. 3-oxoadipyl-CoA thiolase (EC 2.3.1.174), no gene assigned.
- benzoate + H+ + NADH + O2 => cis-1,2-dihydroxycyclohexa-3,5-diene-1-carboxylate + NAD+ in the cytosol. benzoate 1,2-dioxygenase (EC 1.14.12.10), encoded by (ABNIH14_RS35625 or ABNIH14_RS31055) or (ABNIH14_RS25370 or ABNIH14_RS31050 or ABNIH14_RS35620).
- cis-1,2-dihydroxycyclohexa-3,5-diene-1-carboxylate + NAD+ => Catechol + CO2 + H+ + NADH in the cytosol. 1,2-dihydrodihydroxybenzoate dehydrogenase (EC 1.3.1.25), encoded by ABNIH14_RS31065.
- Catechol + O2 => cis,cis-Muconate + H+ in the cytosol. catechol 1,2-dioxygenase (EC 1.13.11.1), encoded by ABNIH14_RS25300.
- cis,cis-Muconate + H+ <=> mucolactone in the cytosol. muconate cycloisomerase (EC 5.5.1.1), encoded by ABNIH14_RS38420 or ABNIH14_RS25290.
- benzoate + H+ + NADPH + O2 => cis-1,2-dihydroxycyclohexa-3,5-diene-1-carboxylate + NADP+ in the cytosol. Benzoate 1,2-dioxygenase, NADP (EC 1.14.12.10), encoded by (ABNIH14_RS35625 or ABNIH14_RS31055) or (ABNIH14_RS35620 or ABNIH14_RS31050 or ABNIH14_RS25370).
- 2-Carboxy-2,5-dihydro-5-oxofuran-2-acetate + H+ => 5-Oxo-4,5-dihydrofuran-2-acetate + CO2 in the cytosol. 4-carboxymuconolactone decarboxylase (EC 4.1.1.44), encoded by ABNIH14_RS22395 or ABNIH14_RS24550 or ABNIH14_RS25490.